One subsystem of SRR9220458.asm1 (Gibbons-Lab/2021_microbiome_course_data), a genome-scale metabolic model of an organism or community that the file does not name: 4 reactions and 5 genes.
The model file names no subsystems; reactions are grouped by the subsystem or pathway that their identifiers have in BiGG, VMH, KEGG or MetaCyc, so a group may be only a fragment of its pathway.

1. Salicin 6-phosphate glucohydrolase
   H2O + Salicin 6-phosphate <-> 2-(Hydroxymethyl)phenol + Beta D glucose 6 phosphate  (cytosol)
   Genes: k141_72_20

2. Glyceraldehyde-3-phosphate dehydrogenase
   Glyceraldehyde 3-phosphate + NAD+ + Phosphate -> 3-Phospho-D-glyceroyl phosphate + NADH + H+  (cytosol)
   Genes: k141_79_134

3. Phosphofructokinase (s7p)
   ATP + Sedoheptulose 7-phosphate -> ADP + Sedoheptulose 1,7-bisphosphate + H+  (cytosol)
   Genes: k141_163_22

4. Succinate dehydrogenase dehydrogenase (menaquinone 8 as acceptor)
   FAD + 2 H+ + Menaquinone 7 + Succinate -> FADH2 + Fumarate + Menaquinol 7  (cytosol)
   Genes: k141_37_10 and k141_37_11

Genes: k141_72_20, k141_79_134, k141_163_22, k141_37_10, k141_37_11

Subsystem: Energy Production and Conversion